Peptide metabolism in Escherichia coli PA8
Subsystem of AGORA2 Escherichia coli PA8, a genome-scale metabolic model of Escherichia coli PA8, version 2.01. It holds 18 reactions and 9 genes.

reaction | equation | compartment | EC | gene rule | PMID
Hydrolysis of L-alanyl-L-aspartate | L-alanyl-L-aspartate + H2O <-> L-alanine + L-aspartate | cytosol | 3.4.11.23 | ECPA8_RS21520 or ECPA8_RS00040 or ECPA8_RS08835 or ECPA8_RS10505 or ECPA8_RS21045 or (ECPA8_RS27195 or ECPA8_RS27200) or ECPA8_RS08185 or (ECPA8_RS27200 or ECPA8_RS27195 or ECPA8_RS22680) | -
Hydrolysis of L-alanyl-L-glutamine | L-alanyl-L-glutamine + H2O <-> L-alanine + L-glutamine | cytosol | 3.4.11.23 | ECPA8_RS21520 or ECPA8_RS00040 or ECPA8_RS08835 or ECPA8_RS10505 or ECPA8_RS21045 or (ECPA8_RS27200 or ECPA8_RS27195) or ECPA8_RS08185 or (ECPA8_RS27195 or ECPA8_RS22680 or ECPA8_RS27200) | -
Hydrolysis of L-alanyl-L-glutamate | L-alanyl-L-glutamate + H2O <-> L-alanine + L-glutamate | cytosol | 3.4.11.23 | ECPA8_RS21520 or ECPA8_RS00040 or ECPA8_RS08835 or ECPA8_RS10505 or ECPA8_RS21045 or (ECPA8_RS27195 or ECPA8_RS27200) or ECPA8_RS08185 or (ECPA8_RS27200 or ECPA8_RS27195 or ECPA8_RS22680) | -
Hydrolysis of L-alanylglycine | L-alanylglycine + H2O <-> L-alanine + Glycine | cytosol | 3.4.11.23 | ECPA8_RS21520 or ECPA8_RS00040 or ECPA8_RS08835 or ECPA8_RS10505 or ECPA8_RS21045 or (ECPA8_RS27195 or ECPA8_RS27200) or ECPA8_RS08185 or (ECPA8_RS27200 or ECPA8_RS27195 or ECPA8_RS22680) | -
Hydrolysis of L-alanyl-L-histidine | L-alanyl-L-histidine + H2O <-> L-alanine + L-histidine | cytosol | 3.4.11.23 | ECPA8_RS21520 or ECPA8_RS00040 or ECPA8_RS08835 or ECPA8_RS10505 or ECPA8_RS21045 or (ECPA8_RS27195 or ECPA8_RS27200) or ECPA8_RS08185 or (ECPA8_RS27195 or ECPA8_RS22680 or ECPA8_RS27200) | -
Hydrolysis of L-alanyl-L-leucine | L-alanyl-L-leucine + H2O <-> L-alanine + L-leucine | cytosol | 3.4.11.23 | ECPA8_RS21520 or ECPA8_RS00040 or ECPA8_RS08835 or ECPA8_RS10505 or ECPA8_RS21045 or (ECPA8_RS27200 or ECPA8_RS27195) or ECPA8_RS08185 or (ECPA8_RS27200 or ECPA8_RS22680 or ECPA8_RS27195) | -
Hydrolysis of L-alanyl-L-threonine | L-alanyl-L-threonine + H2O <-> L-alanine + L-threonine | cytosol | 3.4.11.23 | ECPA8_RS21520 or ECPA8_RS00040 or ECPA8_RS08835 or ECPA8_RS10505 or ECPA8_RS21045 or (ECPA8_RS27200 or ECPA8_RS27195) or ECPA8_RS08185 or (ECPA8_RS27195 or ECPA8_RS22680 or ECPA8_RS27200) | -
Hydrolysis of L-methionyl-L-alanine | H2O + L-methionyl-L-alanine <-> L-alanine + L-methionine | cytosol | 3.4.11.23 | ECPA8_RS21520 or ECPA8_RS00040 or ECPA8_RS08835 or ECPA8_RS10505 or ECPA8_RS21045 or (ECPA8_RS27195 or ECPA8_RS27200) or ECPA8_RS08185 or (ECPA8_RS27200 or ECPA8_RS27195 or ECPA8_RS22680) | -
Hydrolysis of Glycyl-L-methionine | Glycyl-L-methionine + H2O <-> Glycine + L-methionine | cytosol | 3.4.11.23 | ECPA8_RS21520 or ECPA8_RS00040 or ECPA8_RS08835 or ECPA8_RS10505 or ECPA8_RS21045 or (ECPA8_RS27195 or ECPA8_RS27200) or ECPA8_RS08185 or (ECPA8_RS22680 or ECPA8_RS27195 or ECPA8_RS27200) | -
Hydrolysis of Glycyl-L-asparagine | Glycyl-L-asparagine + H2O <-> L-asparagine + Glycine | cytosol | 3.4.11.23 | ECPA8_RS21520 or ECPA8_RS00040 or ECPA8_RS08835 or ECPA8_RS10505 or ECPA8_RS21045 or (ECPA8_RS27195 or ECPA8_RS27200) or ECPA8_RS08185 or (ECPA8_RS27200 or ECPA8_RS27195 or ECPA8_RS22680) | -
Hydrolysis of Glycyl-L-aspartate | Glycyl-L-aspartate + H2O <-> L-aspartate + Glycine | cytosol | 3.4.11.23 | ECPA8_RS21520 or ECPA8_RS00040 or ECPA8_RS08835 or ECPA8_RS10505 or ECPA8_RS21045 or (ECPA8_RS27195 or ECPA8_RS27200) or ECPA8_RS08185 or (ECPA8_RS27200 or ECPA8_RS27195 or ECPA8_RS22680) | -
Hydrolysis of Glycyl-L-glutamine | Glycyl-L-glutamine + H2O <-> L-glutamine + Glycine | cytosol | 3.4.11.23 | ECPA8_RS21520 or ECPA8_RS00040 or ECPA8_RS08835 or ECPA8_RS10505 or ECPA8_RS21045 or (ECPA8_RS27195 or ECPA8_RS27200) or ECPA8_RS08185 or (ECPA8_RS27200 or ECPA8_RS22680 or ECPA8_RS27195) | -
Hydrolysis of Glycyl-L-glutamate | Glycyl-L-glutamate + H2O <-> L-glutamate + Glycine | cytosol | 3.4.11.23 | ECPA8_RS21520 or ECPA8_RS00040 or ECPA8_RS08835 or ECPA8_RS10505 or ECPA8_RS21045 or (ECPA8_RS27195 or ECPA8_RS27200) or ECPA8_RS08185 or (ECPA8_RS22680 or ECPA8_RS27195 or ECPA8_RS27200) | -
Hydrolysis of Glycylleucine | Glycylleucine + H2O <-> Glycine + L-leucine | cytosol | 3.4.11.2 | ECPA8_RS21520 or ECPA8_RS00040 or ECPA8_RS08835 or ECPA8_RS10505 or ECPA8_RS21045 or (ECPA8_RS27200 or ECPA8_RS27195) or ECPA8_RS08185 or (ECPA8_RS27195 or ECPA8_RS22680 or ECPA8_RS27200) | -
Hydrolysis of Glycylphenylalanine | Glycylphenylalanine + H2O <-> Glycine + L-phenylalanine | cytosol | 3.4.11.2 | ECPA8_RS21520 or ECPA8_RS00040 or ECPA8_RS08835 or ECPA8_RS10505 or ECPA8_RS21045 or (ECPA8_RS27195 or ECPA8_RS27200) or ECPA8_RS08185 or (ECPA8_RS27200 or ECPA8_RS22680 or ECPA8_RS27195) | -
Hydrolysis of Prolylglycine | Glycylproline + H2O <-> Glycine + L-proline | cytosol | 3.4.13.18 | ECPA8_RS21520 or ECPA8_RS00040 or ECPA8_RS08835 or ECPA8_RS10505 or ECPA8_RS21045 or (ECPA8_RS27200 or ECPA8_RS27195) or ECPA8_RS08185 or (ECPA8_RS27195 or ECPA8_RS22680 or ECPA8_RS27200) | -
Hydrolysis of Glycyl-L-tyrosine | Glycyl-L-tyrosine + H2O <-> Glycine + L-tyrosine | cytosol | 3.4.11.23 | ECPA8_RS21520 or ECPA8_RS00040 or ECPA8_RS08835 or ECPA8_RS10505 or ECPA8_RS21045 or (ECPA8_RS27200 or ECPA8_RS27195) or ECPA8_RS08185 or (ECPA8_RS27195 or ECPA8_RS22680 or ECPA8_RS27200) | -
Gly-Cys aminopeptidase | Gly-Cys + H2O -> L-cysteine + Glycine | cytosol | - | ECPA8_RS21520 or ECPA8_RS00040 or ECPA8_RS08835 or ECPA8_RS10505 or ECPA8_RS21045 or (ECPA8_RS27195 or ECPA8_RS27200) or ECPA8_RS08185 or (ECPA8_RS22680 or ECPA8_RS27195 or ECPA8_RS27200) | -